Triacylglycerol Degradation TG(18:0/20:0/18:0) (SMP0012697, PW013560)

Organism: Arabidopsis thaliana
Category: Metabolite Pathway / Metabolic

Summary
In higher plants, the primary seed storage reserve is triacylglycerol rather than carbohydrates. Thus, triacylglycerol degradation is an important pathway from which plants obtain energy for growth. First, triacylglycerol lipase, an enzyme localized to the oil body (storage vacuole) membrane, catalyzes the conversion of a triglyceride into a 1,2-diglyceride. Second, the predicted enzyme diglyceride lipase (coloured orange in the image) is theorized to catalyze the conversion of a 1,2-diglyceride iinto a 2-acylglycerol. Third, a 2-acylglycerol is spontaneously converted into a 1-monoglyceride. Fourth, acylhydrolase catalyzes the conversion of a 1-monoglyceride into glycerol. Fifth, glycerol kinase catalyzes the conversion of glycerol into glycerol 3-phosphate. Sixth, glycerol-3-phosphate dehydrogenase (coloured dark green in the image), localized to the mitochondrial inner membrane, catalyzes the conversion of glycerol 3-phosphate into glycerone phosphate.

Proteins
glycerol kinase (NHO1, Q9M8L4); acylhydrolase (DSEL, O49523); glycerol 3-phosphate transporter (?, Z0Z000); glycerol-3-phosphate dehydrogenase (SDP6, Q9SS48); diglyceride lipase (?, Z0Z000); triacylglycerol lipase (SDP1, Q9LZA6)

Metabolites
Adenosine diphosphate; Adenosine triphosphate; Arachidic acid; DG(18:0/20:0/0:0); Glycerol; Glycerol 3-phosphate; Glycerone phosphate; Hydrogen Ion; MG(0:0/20:0/0:0); MG(20:0/0:0/0:0); Stearic acid; TG(18:0/20:0/18:0); Water; an electron-transfer quinone; electron-transfer quinol

Reactions and transport
1. Water + TG(18:0/20:0/18:0) => Stearic acid + Hydrogen Ion + DG(18:0/20:0/0:0); catalyst: triacylglycerol lipase (SDP1); EC 3.1.1.3
2. Water + DG(18:0/20:0/0:0) => MG(0:0/20:0/0:0) + Stearic acid + Hydrogen Ion; catalyst: diglyceride lipase (?); EC 3.1.1.34/3.1.1.79
3. MG(0:0/20:0/0:0) => MG(20:0/0:0/0:0); spontaneous
4. Water + MG(20:0/0:0/0:0) => Glycerol + Arachidic acid + Hydrogen Ion; catalyst: acylhydrolase (DSEL); EC 3.1.1.23
5. Glycerol + Adenosine triphosphate <=> Adenosine diphosphate + Hydrogen Ion + Glycerol 3-phosphate; catalyst: glycerol kinase (NHO1); EC 2.7.1.30
6. Transport: Glycerol 3-phosphate [Cytosol] => Glycerol 3-phosphate [Mitochondrial Inner Membrane]; transporter: glycerol 3-phosphate transporter (?)
7. Glycerol 3-phosphate + an electron-transfer quinone => Glycerone phosphate + electron-transfer quinol; catalyst: glycerol-3-phosphate dehydrogenase (SDP6); EC 1.1.5.3

Linked pathways
diacylglycerol and triacylglycerol biosynthesis via TG(18:0/20:0/18:0)

References
PMID 22303259, PMID 21477884, PMID 14756771, PMID 12586344, PMID 11130712, PMID 27862469, PMID 11130713